One subsystem of Path2Models BMID000000141285, a genome-scale metabolic model of Escherichia coli O9:H4 (strain HS): 25 reactions and 51 genes.
The model assigns no subsystems; reactions are grouped by the KEGG pathway of their KEGG reaction, so a group may be only a fragment of its pathway. Arrows are two-way because the pipeline did not curate directions.

- H(+) + oxalatosuccinate(3-) ⇌ CO(2) + 2-oxoglutarate in the intracellular. oxalosuccinate carboxy-lyase (2-oxoglutarate-forming) (EC 1.1.1.41, 1.1.1.42, 4.1.1.-), encoded by EcHS_A1256 or MetaCyc_GHHI_1249_MONOMER.
- 2 H(+) + 2-oxoglutarate + Thiamine diphosphate ⇌ CO(2) + 3-Carboxy-1-hydroxypropyl-ThPP in the intracellular. R00621 (EC 1.2.4.2), encoded by EcHS_A0773 or EcHS_A0120 or EcHS_A0774.
- [Dihydrolipoyllysine-residue succinyltransferase] S-succinyldihydrolipoyllysine + Thiamine diphosphate ⇌ 3-Carboxy-1-hydroxypropyl-ThPP + Enzyme N6-(lipoyl)lysine in the intracellular. R03316 (EC 1.2.4.2), encoded by EcHS_A0773 or EcHS_A0120 or EcHS_A0774.
- H(+) + [Dihydrolipoyllysine-residue acetyltransferase] S-acetyldihydrolipoyllysine + Thiamine diphosphate ⇌ 2-Hydroxyethyl-ThPP + Enzyme N6-(lipoyl)lysine in the intracellular. R03270 (EC 1.2.4.1), encoded by EcHS_A0118 or EcHS_A0119 or EcHS_A0120.
- H(+) + H(+) + pyruvate + Thiamine diphosphate ⇌ CO(2) + 2-Hydroxyethyl-ThPP in the intracellular. pyruvate:thiamin diphosphate acetaldehydetransferase (decarboxylating) (EC 1.2.4.1, 2.2.1.6, 4.1.1.1), encoded by EcHS_A0118 or EcHS_A0083 or EcHS_A0084 or EcHS_A3883 or EcHS_A3884 or EcHS_A3985 or EcHS_A3986 or EcHS_A0119 or EcHS_A0120 or MetaCyc_GHHI_970_MONOMER or MetaCyc_GHHI_117_MONOMER.
- CO(2) + ADP + phosphoenolpyruvate ⇌ ATP + oxaloacetate in the intracellular. ATP:oxaloacetate carboxy-lyase (transphosphorylating;phosphoenolpyruvate-forming) (EC 4.1.1.49), encoded by EcHS_A3600 or EcHS_A4190 or MetaCyc_GHHI_3596_MONOMER.
- H2O + acetyl-CoA(4-) + oxaloacetate ⇌ H(+) + CoA + citrate in the intracellular. acetyl-CoA:oxaloacetate C-acetyltransferase (thioester-hydrolysing) (EC 2.3.3.1, 2.3.3.3, 4.1.3.7), encoded by EcHS_A0768 or EcHS_A0666 or EcHS_A0667 or EcHS_A0668 or MetaCyc_GHHI_764_MONOMER.
- H2O + cis-aconitate(3-) ⇌ citrate in the intracellular. citrate hydro-lyase (cis-aconitate-forming) (EC 4.2.1.3, 4.2.1.4), encoded by EcHS_A0122 or EcHS_A0825 or EcHS_A1387 or MetaCyc_GHHI_121_MONOMER or MetaCyc_GHHI_1378_MONOMER.
- CoA + citrate + ATP ⇌ acetyl-CoA(4-) + oxaloacetate + ADP + phosphate in the intracellular. acetyl-CoA:oxaloacetate C-acetyltransferase [(pro-S)-carboxymethyl-forming, ADP-phosphorylating] (EC 2.3.3.8, 4.1.3.6), encoded by EcHS_A0768 or EcHS_A0666 or EcHS_A0667 or EcHS_A0668.
- dihydrolipoylprotein + acetyl-CoA(4-) ⇌ CoA + [Dihydrolipoyllysine-residue acetyltransferase] S-acetyldihydrolipoyllysine in the intracellular. acetyl-CoA:enzyme N6-(dihydrolipoyl)lysine S-acetyltransferase (EC 2.3.1.12), encoded by EcHS_A0119 or EcHS_A0118 or EcHS_A0120.
- H(+) + CO(2) + reduced ferredoxin + acetyl-CoA(4-) ⇌ CoA + oxidized ferredoxin + pyruvate in the intracellular. pyruvate:ferredoxin 2-oxidoreductase (CoA-acetylating) (EC 1.2.7.-, 1.2.7.1), encoded by EcHS_A0118 or EcHS_A0119 or EcHS_A0120 or EcHS_A0881 or EcHS_A1009 or EcHS_A3302 or EcHS_A4185 or EcHS_A1464.
- 2 H(+) + CO(2) + 2 reduced ferredoxin + succinyl-CoA(5-) ⇌ CoA + 2 oxidized ferredoxin + 2-oxoglutarate in the intracellular. 2-oxoglutarate:ferredoxin oxidoreductase (decarboxylating) (EC 1.2.7.3), encoded by EcHS_A0120 or EcHS_A0773 or EcHS_A0774.
- NAD(+) + isocitrate(3-) ⇌ NADH(2-) + CO(2) + 2-oxoglutarate in the intracellular. Isocitrate:NAD+ oxidoreductase (decarboxylating) (EC 1.1.1.286, 1.1.1.41), encoded by EcHS_A1256.
- H(+) + oxaloacetate + GTP ⇌ CO(2) + GDP(2-) + phosphoenolpyruvate in the intracellular. GTP:oxaloacetate carboxy-lyase (adding GTP;phosphoenolpyruvate-forming) (EC 4.1.1.32), encoded by EcHS_A3600 or EcHS_A4190.
- H(+) + CO(2) + phosphoenolpyruvate + IDP ⇌ ITP(3-) + oxaloacetate in the intracellular. ITP:oxaloacetate carboxy-lyase (adding ITP; phosphoenolpyruvate-forming) (EC 4.1.1.32, 4.1.1.49), encoded by EcHS_A3600 or EcHS_A4190.
- H(+) + phosphate + IDP + succinyl-CoA(5-) ⇌ CoA + succinate(2-) + ITP(3-) in the intracellular. Succinate:CoA ligase (IDP-forming) (EC 6.2.1.4), encoded by EcHS_A0775 or EcHS_A0776.
- ADP + phosphate + succinyl-CoA(5-) ⇌ CoA + succinate(2-) + ATP in the intracellular. Succinate:CoA ligase (ADP-forming) (EC 6.2.1.4, 6.2.1.5), encoded by EcHS_A0775 or EcHS_A0776.
- H(+) + CoA + succinate(2-) + GTP ⇌ GDP(2-) + phosphate + succinyl-CoA(5-) in the intracellular. Succinate:CoA ligase (GDP-forming) (EC 6.2.1.4), encoded by EcHS_A0775 or EcHS_A0776.
- dihydrolipoylprotein + succinyl-CoA(5-) ⇌ CoA + [Dihydrolipoyllysine-residue succinyltransferase] S-succinyldihydrolipoyllysine in the intracellular. succinyl-CoA:enzyme N6-(dihydrolipoyl)lysine S-succinyltransferase (EC 2.3.1.61), encoded by EcHS_A0774 or EcHS_A0120 or EcHS_A0773.
- succinate(2-) + Ubiquinone ⇌ Ubiquinol + fumarate(2-) in the intracellular. Succinate:ubiquinone oxidoreductase (EC 1.3.5.1), encoded by EcHS_A0769 or EcHS_A0770 or EcHS_A0771 or EcHS_A0772 or EcHS_A4395 or EcHS_A4396 or EcHS_A4397 or EcHS_A4398.
- H2O + fumarate(2-) ⇌ (S)-malate in the intracellular. (S)-malate hydro-lyase (fumarate-forming) (EC 4.2.1.2), encoded by EcHS_A1686 or EcHS_A1687 or EcHS_A4363 or MetaCyc_GHHI_1676_MONOMER or MetaCyc_GHHI_1677_MONOMER or MetaCyc_GHHI_4355_MONOMER.
- H(+) + NADH(2-) + oxaloacetate ⇌ NAD(+) + (S)-malate in the intracellular. (S)-malate:NAD+ oxidoreductase (EC 1.1.1.299, 1.1.1.37, 1.1.1.38), encoded by EcHS_A3425 or MetaCyc_GHHI_3421_MONOMER.
- H(+) + NADH(2-) + Enzyme N6-(lipoyl)lysine ⇌ dihydrolipoylprotein + NAD(+) in the intracellular. enzyme N6-(dihydrolipoyl)lysine:NAD+ oxidoreductase (EC 1.8.1.4), encoded by EcHS_A0120 or EcHS_A0773 or EcHS_A0774 or EcHS_A0118 or EcHS_A0119.
- H(+) + oxalatosuccinate(3-) + NADPH ⇌ NADP(+) + isocitrate(3-) in the intracellular. Isocitrate:NADP+ oxidoreductase (EC 1.1.1.42), encoded by EcHS_A1256.
- H2O + cis-aconitate(3-) ⇌ isocitrate(3-) in the intracellular. isocitrate hydro-lyase (cis-aconitate-forming) (EC 4.2.1.3), encoded by EcHS_A0122 or EcHS_A0825 or EcHS_A1387.

Genes: EcHS_A0118, EcHS_A0083, EcHS_A0084, EcHS_A3883, EcHS_A3884, EcHS_A3985, EcHS_A3986, EcHS_A0119, EcHS_A0120, MetaCyc_GHHI_970_MONOMER, MetaCyc_GHHI_117_MONOMER, EcHS_A0773, EcHS_A0774, EcHS_A3600, EcHS_A4190, MetaCyc_GHHI_3596_MONOMER, EcHS_A0775, EcHS_A0776, EcHS_A1256, MetaCyc_GHHI_1249_MONOMER, EcHS_A1686, EcHS_A1687, EcHS_A4363, MetaCyc_GHHI_1676_MONOMER, MetaCyc_GHHI_1677_MONOMER, MetaCyc_GHHI_4355_MONOMER, EcHS_A0122, EcHS_A0825, EcHS_A1387, MetaCyc_GHHI_121_MONOMER, MetaCyc_GHHI_1378_MONOMER, EcHS_A0768, EcHS_A0666, EcHS_A0667, EcHS_A0668, MetaCyc_GHHI_764_MONOMER, EcHS_A3425, MetaCyc_GHHI_3421_MONOMER, EcHS_A0881, EcHS_A1009, EcHS_A3302, EcHS_A4185, EcHS_A1464, EcHS_A0769, EcHS_A0770, EcHS_A0771, EcHS_A0772, EcHS_A4395, EcHS_A4396, EcHS_A4397, EcHS_A4398

Subsystem: Citrate cycle (TCA cycle)